One subsystem of Path2Models BMID000000142548, a genome-scale metabolic model of Lactobacillus plantarum ZJ316: 3 reactions and 3 genes.
The model assigns no subsystems; reactions are grouped by the KEGG pathway of their KEGG reaction, so a group may be only a fragment of its pathway. Arrows are two-way because the pipeline did not curate directions.

- H(+) + CoA + N-acetyl demethylphosphinothricin <=> acetyl-CoA(4-) + demethyl-phosphinothricin in the intracellular. acetyl-CoA:demethylphosphinothricin N-acetyltransferase (EC 2.3.1.-), encoded by zj316_3024.
- (2-aminoethyl)phosphonic acid zwitterion + pyruvate <=> L-alanine zwitterion + phosphonoacetaldehyde in the intracellular. (2-Aminoethyl)phosphonate:pyruvate aminotransferase (EC 2.6.1.37), encoded by zj316_0778.
- H2O + phosphonoacetaldehyde <=> H(+) + acetaldehyde + phosphate in the intracellular. 2-Phosphonoacetaldehyde phosphonohydrolase (EC 3.11.1.1), encoded by zj316_0779.

Subsystem: Phosphonate and phosphinate metabolism